One subsystem of G61_carveme (liaochen1988/Deep_learning_metabolomics_Sergei), a genome-scale metabolic model of an organism or community that the file does not name: 4 reactions and 2 genes.
The model file names no subsystems; reactions are grouped by the subsystem or pathway that their identifiers have in BiGG, VMH, KEGG or MetaCyc, so a group may be only a fragment of its pathway.

reaction | equation | compartment | EC | gene rule | PMID
Alpha-glucuronidase, de-branching xylan | H2O + Xylan (4 backbone units, 1 glcur side chain) <-> D-Glucuronate + Xylotetraose | cytosol | - | - | -
Exo-xylosidase | 3 H2O + Xylotetraose <-> 4 D-Xylose | cytosol | - | GCOGNHGI_00376 or GCOGNHGI_00383 | -
Exo-xylosidase | 2 H2O + Xylotriose <-> 3 D-Xylose | cytosol | - | GCOGNHGI_00376 or GCOGNHGI_00383 | -
Exo-xylosidase | H2O + Xylobiose <-> 2 D-Xylose | cytosol | - | GCOGNHGI_00376 or GCOGNHGI_00383 | -

Genes: GCOGNHGI_00376, GCOGNHGI_00383

Subsystem: Xylan Metabolism